iMF721_SMBL3FBC2 (mfondi/CDKL5_recombinant_production): Nitrogen metabolism
Organism: an organism or community that the file does not name
3 reactions and 2 genes.
The model file names no subsystems; reactions are grouped by the subsystem or pathway that their identifiers have in BiGG, VMH, KEGG or MetaCyc, so a group may be only a fragment of its pathway.

1. Reduced azurin:oxygen oxidoreductase, EC 1.7.2.1
   H2O + NO + Oxidized azurin <=> 2 H+ + Nitrite + Reduced azurin  (cytosol)
   Genes: PSHA_RS07275

2. carbamate hydro-lyase, EC 4.2.1.104
   2 H+ + Carbamate <=> CO2 + NH3  (cytosol)
   Genes: none (spontaneous)

3. Carbonic acid hydro-lyase, EC 4.2.1.1
   H+ + H2CO3 <=> H2O + CO2  (cytosol)
   Genes: PSHA_RS13590

Genes: PSHA_RS07275, PSHA_RS13590